A KEGG organism pathway
Organism: Burkholderia pseudomallei BPC006 (Prokaryotes > Bacteria > Betaproteobacteria > Burkholderia)
The steps and any description are KEGG's general ones. This genome's genes are matched to them by orthology.
Only part of this genome's gene assignments is listed here.

[Reactions]
- epsilon-Caprolactone => 6-Hydroxyhexanoic acid. epsilon-Caprolactone + H2O <=> 6-Hydroxyhexanoic acid (R03751, EC 3.1.1.17). Catalysed by gluconolactonase: BPC006_II0044.
- 5-Carboxy-2-pentenoyl-CoA => (3S)-3-Hydroxyadipyl-CoA. 5-Carboxy-2-pentenoyl-CoA + H2O <=> (3S)-3-Hydroxyadipyl-CoA (R06942, EC 4.2.1.17). Catalysed by enoyl-CoA hydratase: BPC006_I3625; 3-hydroxyacyl-CoA dehydrogenase / enoyl-CoA hydratase / 3-hydroxybutyryl-CoA epimerase: BPC006_I0072.
- (3S)-3-Hydroxyadipyl-CoA => 3-Oxoadipyl-CoA. (3S)-3-Hydroxyadipyl-CoA + NAD+ <=> 3-Oxoadipyl-CoA + NADH + H+ (R06941, EC 1.1.1.35). Catalysed by 3-hydroxyacyl-CoA dehydrogenase / enoyl-CoA hydratase / 3-hydroxybutyryl-CoA epimerase: BPC006_I0072.
- Cyclohexyl isocyanide => N-Cyclohexylformamide. N-Cyclohexylformamide <=> Cyclohexyl isocyanide + H2O (R05771, EC 4.2.1.103). Catalysed by cyclohexyl-isocyanide hydratase: BPC006_II2486.
- Cyclohexane => Cyclohexanol. Cyclohexane + Oxygen + NADH + H+ <=> Cyclohexanol + NAD+ + H2O (R06945, EC 1.14.15.3). Catalysed by alkane 1-monooxygenase: BPC006_I2776.

Name of this pathway: Caprolactam degradation - Burkholderia pseudomallei BPC006
KEGG pathway bpq00930
Class: Metabolism > Xenobiotics biodegradation and metabolism
